Pathway: Carotenoid biosynthesis - Mycobacterium tuberculosis BT2
KEGG pathway mtuu00906
Organism: Mycobacterium tuberculosis BT2 (Prokaryotes > Bacteria > Actinomycetota > Mycobacterium)
The steps and any description are KEGG's general ones. This genome's genes are matched to them by orthology.
Class: Metabolism > Metabolism of terpenoids and polyketides

Reactions
  Geranylgeranyl diphosphate => Prephytoene diphosphate. 2 Geranylgeranyl diphosphate <=> Diphosphate + Prephytoene diphosphate (R02065, EC 2.5.1.32). Catalysed by 15-cis-phytoene synthase: phyA (HKBT2_3595).
  Prephytoene diphosphate => 15-cis-Phytoene. Prephytoene diphosphate <=> Diphosphate + 15-cis-Phytoene (R04218, EC 2.5.1.32). Catalysed by 15-cis-phytoene synthase: phyA.
  Prephytoene diphosphate => 15-cis-Phytoene. Prephytoene diphosphate <=> all-trans-Phytoene + Diphosphate (R07270, EC 2.5.1.32). Catalysed by 15-cis-phytoene synthase: phyA.
